Exchange/demand reactions in Homo sapiens (part 3 of 6)
Subsystem of ecModel (SysBioChalmers/EnzymeConstrained_humanModels), a genome-scale metabolic model of Homo sapiens. It holds 1411 reactions and 7 genes.

- (R)-3-hydroxybutanoate [extracellular] -> (R)-3-hydroxybutanoate [boundary]. HMR_9134, no gene assigned.
- (R)-3-hydroxybutanoate [boundary] -> (R)-3-hydroxybutanoate [extracellular]. (reversible), no gene assigned.
- L-lactate [extracellular] -> L-lactate [boundary]. HMR_9135, no gene assigned.
- L-lactate [boundary] -> L-lactate [extracellular]. (reversible), no gene assigned.
- D-lactate [extracellular] -> D-lactate [boundary]. HMR_9136, no gene assigned.
- D-lactate [boundary] -> D-lactate [extracellular]. (reversible), no gene assigned.
- mannose [extracellular] -> mannose [boundary]. HMR_9137, no gene assigned.
- mannose [boundary] -> mannose [extracellular]. (reversible), no gene assigned.
- fructose [extracellular] -> fructose [boundary]. HMR_9139, no gene assigned.
- fructose [boundary] -> fructose [extracellular]. (reversible), no gene assigned.
- galactose [extracellular] -> galactose [boundary]. HMR_9140, no gene assigned.
- galactose [boundary] -> galactose [extracellular]. (reversible), no gene assigned.
- riboflavin [extracellular] -> riboflavin [boundary]. HMR_9143, no gene assigned.
- riboflavin [boundary] -> riboflavin [extracellular]. (reversible), no gene assigned.
- chloride [extracellular] -> chloride [boundary]. HMR_9150, no gene assigned.
- chloride [boundary] -> chloride [extracellular]. (reversible), no gene assigned.
- gamma-tocotrienol [extracellular] -> gamma-tocotrienol [boundary]. HMR_9154, no gene assigned.
- gamma-tocotrienol [boundary] -> gamma-tocotrienol [extracellular]. (reversible), no gene assigned.
- dITP [extracellular] -> dITP [boundary]. HMR_9156, no gene assigned.
- dITP [boundary] -> dITP [extracellular]. (reversible), no gene assigned.
- thiamin [extracellular] -> thiamin [boundary]. HMR_9159, no gene assigned.
- thiamin [boundary] -> thiamin [extracellular]. (reversible), no gene assigned.
- hydrogen-cyanide [extracellular] -> hydrogen-cyanide [boundary]. HMR_9160, no gene assigned.
- hydrogen-cyanide [boundary] -> hydrogen-cyanide [extracellular]. (reversible), no gene assigned.
- homoserine [extracellular] -> homoserine [boundary]. HMR_9161, no gene assigned.
- homoserine [boundary] -> homoserine [extracellular]. (reversible), no gene assigned.
- oxalate [extracellular] -> oxalate [boundary]. HMR_9165, no gene assigned.
- oxalate [boundary] -> oxalate [extracellular]. (reversible), no gene assigned.
- lipoic acid [extracellular] -> lipoic acid [boundary]. HMR_9167, no gene assigned.
- lipoic acid [boundary] -> lipoic acid [extracellular]. (reversible), no gene assigned.
- glucosamine [extracellular] -> glucosamine [boundary]. HMR_9168, no gene assigned.
- glucosamine [boundary] -> glucosamine [extracellular]. (reversible), no gene assigned.
- selenate [extracellular] -> selenate [boundary]. HMR_9169, no gene assigned.
- selenate [boundary] -> selenate [extracellular]. (reversible), no gene assigned.
- 2-acetyl-1-alkyl-sn-glycero-3-phosphocholine [extracellular] -> 2-acetyl-1-alkyl-sn-glycero-3-phosphocholine [boundary]. HMR_9171, no gene assigned.
- 2-acetyl-1-alkyl-sn-glycero-3-phosphocholine [boundary] -> 2-acetyl-1-alkyl-sn-glycero-3-phosphocholine [extracellular]. (reversible), no gene assigned.
- D-xylose [extracellular] -> D-xylose [boundary]. HMR_9203, no gene assigned.
- D-xylose [boundary] -> D-xylose [extracellular]. (reversible), no gene assigned.
- 10-formyl-THF [extracellular] -> 10-formyl-THF [boundary]. HMR_9205, no gene assigned.
- 10-formyl-THF [boundary] -> 10-formyl-THF [extracellular]. (reversible), no gene assigned.
- 10-formyl-THF-glu(5) [extracellular] -> 10-formyl-THF-glu(5) [boundary]. HMR_9206, no gene assigned.
- 10-formyl-THF-glu(5) [boundary] -> 10-formyl-THF-glu(5) [extracellular]. (reversible), no gene assigned.
- 10-formyl-THF-glu(6) [extracellular] -> 10-formyl-THF-glu(6) [boundary]. HMR_9207, no gene assigned.
- 10-formyl-THF-glu(6) [boundary] -> 10-formyl-THF-glu(6) [extracellular]. (reversible), no gene assigned.
- 10-formyl-THF-glu(7) [extracellular] -> 10-formyl-THF-glu(7) [boundary]. HMR_9208, no gene assigned.
- 10-formyl-THF-glu(7) [boundary] -> 10-formyl-THF-glu(7) [extracellular]. (reversible), no gene assigned.
- 2-hydroxybutyrate [extracellular] -> 2-hydroxybutyrate [boundary]. HMR_9216, no gene assigned.
- 2-hydroxybutyrate [boundary] -> 2-hydroxybutyrate [extracellular]. (reversible), no gene assigned.
- L-dopa [extracellular] -> L-dopa [boundary]. HMR_9219, no gene assigned.
- L-dopa [boundary] -> L-dopa [extracellular]. (reversible), no gene assigned.
- cGMP [extracellular] -> cGMP [boundary]. HMR_9220, no gene assigned.
- cGMP [boundary] -> cGMP [extracellular]. (reversible), no gene assigned.
- 5alpha-dihydrotestosterone-glucuronide [extracellular] -> 5alpha-dihydrotestosterone-glucuronide [boundary]. HMR_9230, no gene assigned.
- 5alpha-dihydrotestosterone-glucuronide [boundary] -> 5alpha-dihydrotestosterone-glucuronide [extracellular]. (reversible), no gene assigned.
- pentaglutamyl-folate(DHF) [extracellular] -> pentaglutamyl-folate(DHF) [boundary]. HMR_9232, no gene assigned.
- pentaglutamyl-folate(DHF) [boundary] -> pentaglutamyl-folate(DHF) [extracellular]. (reversible), no gene assigned.
- 5-methyl-THF [extracellular] -> 5-methyl-THF [boundary]. HMR_9234, no gene assigned.
- 5-methyl-THF [boundary] -> 5-methyl-THF [extracellular]. (reversible), no gene assigned.
- pentaglutamyl-folate(THF) [extracellular] -> pentaglutamyl-folate(THF) [boundary]. HMR_9235, no gene assigned.
- pentaglutamyl-folate(THF) [boundary] -> pentaglutamyl-folate(THF) [extracellular]. (reversible), no gene assigned.
- hexaglutamyl-folate(DHF) [extracellular] -> hexaglutamyl-folate(DHF) [boundary]. HMR_9236, no gene assigned.
- hexaglutamyl-folate(DHF) [boundary] -> hexaglutamyl-folate(DHF) [extracellular]. (reversible), no gene assigned.
- hexaglutamyl-folate(THF) [extracellular] -> hexaglutamyl-folate(THF) [boundary]. HMR_9238, no gene assigned.
- hexaglutamyl-folate(THF) [boundary] -> hexaglutamyl-folate(THF) [extracellular]. (reversible), no gene assigned.
- heptaglutamyl-folate(DHF) [extracellular] -> heptaglutamyl-folate(DHF) [boundary]. HMR_9239, no gene assigned.
- heptaglutamyl-folate(DHF) [boundary] -> heptaglutamyl-folate(DHF) [extracellular]. (reversible), no gene assigned.
- heptaglutamyl-folate(THF) [extracellular] -> heptaglutamyl-folate(THF) [boundary]. HMR_9240, no gene assigned.
- heptaglutamyl-folate(THF) [boundary] -> heptaglutamyl-folate(THF) [extracellular]. (reversible), no gene assigned.
- acetone [extracellular] -> acetone [boundary]. HMR_9243, no gene assigned.
- acetone [boundary] -> acetone [extracellular]. (reversible), no gene assigned.
- adenine [extracellular] -> adenine [boundary]. HMR_9253, no gene assigned.
- adenine [boundary] -> adenine [extracellular]. (reversible), no gene assigned.
- adenosine [extracellular] -> adenosine [boundary]. HMR_9254, no gene assigned.
- adenosine [boundary] -> adenosine [extracellular]. (reversible), no gene assigned.
- etiocholan-3alpha-ol-17-one 3-glucuronide [extracellular] -> etiocholan-3alpha-ol-17-one 3-glucuronide [boundary]. HMR_9257, no gene assigned.
- etiocholan-3alpha-ol-17-one 3-glucuronide [boundary] -> etiocholan-3alpha-ol-17-one 3-glucuronide [extracellular]. (reversible), no gene assigned.
- 1-alkyl-2-lysoglycerol-3-phosphocholine [extracellular] -> 1-alkyl-2-lysoglycerol-3-phosphocholine [boundary]. HMR_9258, no gene assigned.
- 1-alkyl-2-lysoglycerol-3-phosphocholine [boundary] -> 1-alkyl-2-lysoglycerol-3-phosphocholine [extracellular]. (reversible), no gene assigned.
- beta-alanine [extracellular] -> beta-alanine [boundary]. HMR_9260, no gene assigned.
- beta-alanine [boundary] -> beta-alanine [extracellular]. (reversible), no gene assigned.
- androsterone-glucuronide [extracellular] -> androsterone-glucuronide [boundary]. HMR_9264, no gene assigned.
- androsterone-glucuronide [boundary] -> androsterone-glucuronide [extracellular]. (reversible), no gene assigned.
- 20alpha-hydroxy-4-pregnen-3-one [extracellular] -> 20alpha-hydroxy-4-pregnen-3-one [boundary]. HMR_9268, no gene assigned.
- 20alpha-hydroxy-4-pregnen-3-one [boundary] -> 20alpha-hydroxy-4-pregnen-3-one [extracellular]. (reversible), no gene assigned.
- aquacob(III)alamin [extracellular] -> aquacob(III)alamin [boundary]. HMR_9269, no gene assigned.
- aquacob(III)alamin [boundary] -> aquacob(III)alamin [extracellular]. (reversible), no gene assigned.
- L-arabinose [extracellular] -> L-arabinose [boundary]. HMR_9270, no gene assigned.
- L-arabinose [boundary] -> L-arabinose [extracellular]. (reversible), no gene assigned.
- bilirubin-bisglucuronoside [extracellular] -> bilirubin-bisglucuronoside [boundary]. HMR_9271, no gene assigned.
- bilirubin-bisglucuronoside [boundary] -> bilirubin-bisglucuronoside [extracellular]. (reversible), no gene assigned.
- bilirubin-monoglucuronoside [extracellular] -> bilirubin-monoglucuronoside [boundary]. HMR_9272, no gene assigned.
- bilirubin-monoglucuronoside [boundary] -> bilirubin-monoglucuronoside [extracellular]. (reversible), no gene assigned.
- bilirubin [extracellular] -> bilirubin [boundary]. HMR_9273, no gene assigned.
- bilirubin [boundary] -> bilirubin [extracellular]. (reversible), no gene assigned.
- cAMP [extracellular] -> cAMP [boundary]. HMR_9275, no gene assigned.
- cAMP [boundary] -> cAMP [extracellular]. (reversible), no gene assigned.
- cys-gly [extracellular] -> cys-gly [boundary]. HMR_9279, no gene assigned.
- cys-gly [boundary] -> cys-gly [extracellular]. (reversible), no gene assigned.
- cholesterol [extracellular] -> cholesterol [boundary]. HMR_9285, no gene assigned.
- cholesterol [boundary] -> cholesterol [extracellular]. (reversible), no gene assigned.
- citrate [extracellular] -> citrate [boundary]. HMR_9286, no gene assigned.
- citrate [boundary] -> citrate [extracellular]. (reversible), no gene assigned.
- creatine [extracellular] -> creatine [boundary]. HMR_9290, no gene assigned.
- creatine [boundary] -> creatine [extracellular]. (reversible), no gene assigned.
- L-carnitine [extracellular] -> L-carnitine [boundary]. HMR_9292, no gene assigned.
- L-carnitine [boundary] -> L-carnitine [extracellular]. (reversible), no gene assigned.
- cytidine [extracellular] -> cytidine [boundary]. HMR_9295, no gene assigned.
- cytidine [boundary] -> cytidine [extracellular]. (reversible), no gene assigned.
- deoxycytidine [extracellular] -> deoxycytidine [boundary]. HMR_9296, no gene assigned.
- deoxycytidine [boundary] -> deoxycytidine [extracellular]. (reversible), no gene assigned.
- deoxyadenosine [extracellular] -> deoxyadenosine [boundary]. HMR_9297, no gene assigned.
- deoxyadenosine [boundary] -> deoxyadenosine [extracellular]. (reversible), no gene assigned.
- deoxyguanosine [extracellular] -> deoxyguanosine [boundary]. HMR_9300, no gene assigned.
- deoxyguanosine [boundary] -> deoxyguanosine [extracellular]. (reversible), no gene assigned.
- dehydroascorbic acid [extracellular] -> dehydroascorbic acid [boundary]. HMR_9301, no gene assigned.
- dehydroascorbic acid [boundary] -> dehydroascorbic acid [extracellular]. (reversible), no gene assigned.
- dehydroepiandrosterone sulfate [extracellular] -> dehydroepiandrosterone sulfate [boundary]. HMR_9302, no gene assigned.
- dehydroepiandrosterone sulfate [boundary] -> dehydroepiandrosterone sulfate [extracellular]. (reversible), no gene assigned.
- dihydrofolate [extracellular] -> dihydrofolate [boundary]. HMR_9303, no gene assigned.
- dihydrofolate [boundary] -> dihydrofolate [extracellular]. (reversible), no gene assigned.
- digalactosylceramidesulfate [extracellular] -> digalactosylceramidesulfate [boundary]. HMR_9304, no gene assigned.
- digalactosylceramidesulfate [boundary] -> digalactosylceramidesulfate [extracellular]. (reversible), no gene assigned.
- deoxyinosine [extracellular] -> deoxyinosine [boundary]. HMR_9305, no gene assigned.
- deoxyinosine [boundary] -> deoxyinosine [extracellular]. (reversible), no gene assigned.
- deoxyuridine [extracellular] -> deoxyuridine [boundary]. HMR_9310, no gene assigned.
- deoxyuridine [boundary] -> deoxyuridine [extracellular]. (reversible), no gene assigned.
- 16-glucuronide-estriol [extracellular] -> 16-glucuronide-estriol [boundary]. HMR_9315, no gene assigned.
- 16-glucuronide-estriol [boundary] -> 16-glucuronide-estriol [extracellular]. (reversible), no gene assigned.
- estrone-glucuronide [extracellular] -> estrone-glucuronide [boundary]. HMR_9316, no gene assigned.
- estrone-glucuronide [boundary] -> estrone-glucuronide [extracellular]. (reversible), no gene assigned.
- estrone 3-sulfate [extracellular] -> estrone 3-sulfate [boundary]. HMR_9317, no gene assigned.
- estrone 3-sulfate [boundary] -> estrone 3-sulfate [extracellular]. (reversible), no gene assigned.
- 6-deoxy-L-galactose [extracellular] -> 6-deoxy-L-galactose [boundary]. HMR_9330, no gene assigned.
- 6-deoxy-L-galactose [boundary] -> 6-deoxy-L-galactose [extracellular]. (reversible), no gene assigned.
- (5-L-glutamyl)-L-amino acid [extracellular] -> (5-L-glutamyl)-L-amino acid [boundary]. HMR_9338, no gene assigned.
- (5-L-glutamyl)-L-amino acid [boundary] -> (5-L-glutamyl)-L-amino acid [extracellular]. (reversible), no gene assigned.
- GMP [extracellular] -> GMP [boundary]. HMR_9343, no gene assigned.
- GMP [boundary] -> GMP [extracellular]. (reversible), no gene assigned.
- GQ1b [extracellular] -> GQ1b [boundary]. HMR_9346, no gene assigned.
- GQ1b [boundary] -> GQ1b [extracellular]. (reversible), no gene assigned.
- guanosine [extracellular] -> guanosine [boundary]. HMR_9348, no gene assigned.
- guanosine [boundary] -> guanosine [extracellular]. (reversible), no gene assigned.
- GSSG [extracellular] -> GSSG [boundary]. HMR_9350, no gene assigned.
- GSSG [boundary] -> GSSG [extracellular]. (reversible), no gene assigned.
- GSH [extracellular] -> GSH [boundary]. HMR_9351, no gene assigned.
- GSH [boundary] -> GSH [extracellular]. (reversible), no gene assigned.
- IDP [extracellular] -> IDP [boundary]. HMR_9359, no gene assigned.
- IDP [boundary] -> IDP [extracellular]. (reversible), no gene assigned.
- IMP [extracellular] -> IMP [boundary]. HMR_9360, no gene assigned.
- IMP [boundary] -> IMP [extracellular]. (reversible), no gene assigned.
- inositol [extracellular] -> inositol [boundary]. HMR_9361, no gene assigned.
- inositol [boundary] -> inositol [extracellular]. (reversible), no gene assigned.
- inosine [extracellular] -> inosine [boundary]. HMR_9362, no gene assigned.
- inosine [boundary] -> inosine [extracellular]. (reversible), no gene assigned.
- leukotriene C4 [extracellular] -> leukotriene C4 [boundary]. HMR_9366, no gene assigned.
- leukotriene C4 [boundary] -> leukotriene C4 [extracellular]. (reversible), no gene assigned.
- LTD4 [extracellular] -> LTD4 [boundary]. HMR_9367, no gene assigned.
- LTD4 [boundary] -> LTD4 [extracellular]. (reversible), no gene assigned.
- maltose [extracellular] -> maltose [boundary]. HMR_9370, no gene assigned.
- maltose [boundary] -> maltose [extracellular]. (reversible), no gene assigned.
- methanol [extracellular] -> methanol [boundary]. HMR_9372, no gene assigned.
- methanol [boundary] -> methanol [extracellular]. (reversible), no gene assigned.
- O2- [extracellular] -> O2- [boundary]. HMR_9383, no gene assigned.
- O2- [boundary] -> O2- [extracellular]. (reversible), no gene assigned.
- hydroxide [extracellular] -> hydroxide [boundary]. HMR_9386, no gene assigned.
- hydroxide [boundary] -> hydroxide [extracellular]. (reversible), no gene assigned.
- progesterone [extracellular] -> progesterone [boundary]. HMR_9393, no gene assigned.
- progesterone [boundary] -> progesterone [extracellular]. (reversible), no gene assigned.
- D-proline [extracellular] -> D-proline [boundary]. HMR_9394, no gene assigned.
- D-proline [boundary] -> D-proline [extracellular]. (reversible), no gene assigned.
- prostaglandin E1 [extracellular] -> prostaglandin E1 [boundary]. HMR_9396, no gene assigned.
- prostaglandin E1 [boundary] -> prostaglandin E1 [extracellular]. (reversible), no gene assigned.
- prostaglandin E2 [extracellular] -> prostaglandin E2 [boundary]. HMR_9397, no gene assigned.
- prostaglandin E2 [boundary] -> prostaglandin E2 [extracellular]. (reversible), no gene assigned.
- retinoate [extracellular] -> retinoate [boundary]. HMR_9404, no gene assigned.
- retinoate [boundary] -> retinoate [extracellular]. (reversible), no gene assigned.
- sphingosine-1-phosphate [extracellular] -> sphingosine-1-phosphate [boundary]. HMR_9411, no gene assigned.
- sphingosine-1-phosphate [boundary] -> sphingosine-1-phosphate [extracellular]. (reversible), no gene assigned.
- succinate [extracellular] -> succinate [boundary]. HMR_9415, no gene assigned.
- succinate [boundary] -> succinate [extracellular]. (reversible), no gene assigned.
- sucrose [extracellular] -> sucrose [boundary]. HMR_9416, no gene assigned.
- sucrose [boundary] -> sucrose [extracellular]. (reversible), no gene assigned.
- thymidine [extracellular] -> thymidine [boundary]. HMR_9423, no gene assigned.
- thymidine [boundary] -> thymidine [extracellular]. (reversible), no gene assigned.
- thyroxine [extracellular] -> thyroxine [boundary]. HMR_9424, no gene assigned.
- thyroxine [boundary] -> thyroxine [extracellular]. (reversible), no gene assigned.
- trehalose [extracellular] -> trehalose [boundary]. HMR_9426, no gene assigned.
- trehalose [boundary] -> trehalose [extracellular]. (reversible), no gene assigned.
- triiodothyronine [extracellular] -> triiodothyronine [boundary]. HMR_9427, no gene assigned.
- triiodothyronine [boundary] -> triiodothyronine [extracellular]. (reversible), no gene assigned.
- testosterone glucuronide [extracellular] -> testosterone glucuronide [boundary]. HMR_9430, no gene assigned.
- testosterone glucuronide [boundary] -> testosterone glucuronide [extracellular]. (reversible), no gene assigned.
- UMP [extracellular] -> UMP [boundary]. HMR_9436, no gene assigned.
- UMP [boundary] -> UMP [extracellular]. (reversible), no gene assigned.
- urea [extracellular] -> urea [boundary]. HMR_9438, no gene assigned.
- urea [boundary] -> urea [extracellular]. (reversible), no gene assigned.
- uridine [extracellular] -> uridine [boundary]. HMR_9439, no gene assigned.
- uridine [boundary] -> uridine [extracellular]. (reversible), no gene assigned.
- UTP [extracellular] -> UTP [boundary]. HMR_9440, no gene assigned.
- UTP [boundary] -> UTP [extracellular]. (reversible), no gene assigned.
- 16-hydroxyhexadecanoic acid [extracellular] -> 16-hydroxyhexadecanoic acid [boundary]. HMR_9445, no gene assigned.
- 16-hydroxyhexadecanoic acid [boundary] -> 16-hydroxyhexadecanoic acid [extracellular]. (reversible), no gene assigned.
- galactosylglycerol [extracellular] -> galactosylglycerol [boundary]. HMR_9447, no gene assigned.
- galactosylglycerol [boundary] -> galactosylglycerol [extracellular]. (reversible), no gene assigned.
- XTP [extracellular] -> XTP [boundary]. HMR_9450, no gene assigned.
- XTP [boundary] -> XTP [extracellular]. (reversible), no gene assigned.
- etiocholanolone [extracellular] -> etiocholanolone [boundary]. HMR_9453, no gene assigned.
- etiocholanolone [boundary] -> etiocholanolone [extracellular]. (reversible), no gene assigned.
- ADP-glucose [extracellular] -> ADP-glucose [boundary]. HMR_9456, no gene assigned.
- ADP-glucose [boundary] -> ADP-glucose [extracellular]. (reversible), no gene assigned.
- ADP-mannose [extracellular] -> ADP-mannose [boundary]. HMR_9457, no gene assigned.
- ADP-mannose [boundary] -> ADP-mannose [extracellular]. (reversible), no gene assigned.
- D-ribulose [extracellular] -> D-ribulose [boundary]. HMR_9458, no gene assigned.
- D-ribulose [boundary] -> D-ribulose [extracellular]. (reversible), no gene assigned.
- hyodeoxycholate [extracellular] -> hyodeoxycholate [boundary]. HMR_9462, no gene assigned.
- hyodeoxycholate [boundary] -> hyodeoxycholate [extracellular]. (reversible), no gene assigned.
- 4-nitrophenyl-phosphate [extracellular] -> 4-nitrophenyl-phosphate [boundary]. HMR_9682, no gene assigned.
- 4-nitrophenyl-phosphate [boundary] -> 4-nitrophenyl-phosphate [extracellular]. (reversible), no gene assigned.
- 5-L-gamma-glutamyl [extracellular] -> 5-L-gamma-glutamyl [boundary]. HMR_9683, no gene assigned.
- 5-L-gamma-glutamyl [boundary] -> 5-L-gamma-glutamyl [extracellular]. (reversible), no gene assigned.
- D-glucitol [extracellular] -> D-glucitol [boundary]. HMR_9685, no gene assigned.
- D-glucitol [boundary] -> D-glucitol [extracellular]. (reversible), no gene assigned.
- coproporphyrin III [extracellular] -> coproporphyrin III [boundary]. HMR_9702, no gene assigned.
- coproporphyrin III [boundary] -> coproporphyrin III [extracellular]. (reversible), no gene assigned.
- cholesterol-ester pool [lysosome] -> cholesterol-ester pool [boundary]. HMR_9736, no gene assigned.
- cholesterol-ester pool [boundary] -> cholesterol-ester pool [lysosome]. (reversible), no gene assigned.
- cholesterol-ester pool [boundary] -> cholesterol-ester pool [extracellular]. Exchange of Cholesterol Ester (from FullR2)  (reversible), no gene assigned.
- cholesterol-ester pool [extracellular] -> cholesterol-ester pool [boundary]. Exchange of Cholesterol Ester (from FullR2), no gene assigned.
- adrenic acid [extracellular] -> adrenic acid [boundary]. Exchange of Adrenic Acid, no gene assigned.
- adrenic acid [boundary] -> adrenic acid [extracellular]. Exchange of Adrenic Acid  (reversible), no gene assigned.
- eicosanoate [extracellular] -> eicosanoate [boundary]. Exchange of Arachidate, no gene assigned.
- eicosanoate [boundary] -> eicosanoate [extracellular]. Exchange of Arachidate (reversible), no gene assigned.
- arachidonate [extracellular] -> arachidonate [boundary]. Exchange of Nc20:4, no gene assigned.
- arachidonate [boundary] -> arachidonate [extracellular]. Exchange of Nc20:4  (reversible), no gene assigned.
- DPA [extracellular] -> DPA [boundary]. Exchange of Clupanodonic Acid (Docosapentaenoic (N-3)), no gene assigned.
- DPA [boundary] -> DPA [extracellular]. Exchange of Clupanodonic Acid (Docosapentaenoic (N-3))  (reversible), no gene assigned.
- 1,2-diacylglycerol-LD-TAG pool [extracellular] -> 1,2-diacylglycerol-LD-TAG pool [boundary]. Exchange of Diglyceride, no gene assigned.
- 1,2-diacylglycerol-LD-TAG pool [boundary] -> 1,2-diacylglycerol-LD-TAG pool [extracellular]. Exchange of Diglyceride (reversible), no gene assigned.
- (4Z,7Z,10Z,13Z,16Z)-DPA [extracellular] -> (4Z,7Z,10Z,13Z,16Z)-DPA [boundary]. Exchange of Docosa-4, 7, 10, 13, 16-Pentaenoic Acid (N-6), no gene assigned.
- (4Z,7Z,10Z,13Z,16Z)-DPA [boundary] -> (4Z,7Z,10Z,13Z,16Z)-DPA [extracellular]. Exchange of Docosa-4, 7, 10, 13, 16-Pentaenoic Acid (N-6)  (reversible), no gene assigned.
- dihomo-gamma-linolenate [extracellular] -> dihomo-gamma-linolenate [boundary]. Exchange of Dihomo-Gamma-Linolenic Acid (N-6), no gene assigned.
- dihomo-gamma-linolenate [boundary] -> dihomo-gamma-linolenate [extracellular]. Exchange of Dihomo-Gamma-Linolenic Acid (N-6)  (reversible), no gene assigned.
- omega-3-arachidonic acid [extracellular] -> omega-3-arachidonic acid [boundary]. Exchange of Eicosatetranoic Acid, no gene assigned.
- omega-3-arachidonic acid [boundary] -> omega-3-arachidonic acid [extracellular]. Exchange of Eicosatetranoic Acid  (reversible), no gene assigned.
- elaidate [extracellular] -> elaidate [boundary]. Exchange of Elaidic Acid, no gene assigned.
- elaidate [boundary] -> elaidate [extracellular]. Exchange of Elaidic Acid  (reversible), no gene assigned.
- Glycogen, Structure 4 (Glycogenin-1,6-{2[1,4-Glc], [1,4-Glc]}) [extracellular] -> Glycogen, Structure 4 (Glycogenin-1,6-{2[1,4-Glc], [1,4-Glc]}) [boundary]. Exchange of Glycogen, Structure 4 (Glycogenin-1, 6-{2[1, 4-Glc], [1, 4-Glc]}), no gene assigned.
- Glycogen, Structure 4 (Glycogenin-1,6-{2[1,4-Glc], [1,4-Glc]}) [boundary] -> Glycogen, Structure 4 (Glycogenin-1,6-{2[1,4-Glc], [1,4-Glc]}) [extracellular]. Exchange of Glycogen, Structure 4 (Glycogenin-1, 6-{2[1, 4-Glc], [1, 4-Glc]}) (reversible), no gene assigned.
- palmitolate [extracellular] -> palmitolate [boundary]. Exchange of Hexadecenoate (N-C16:1), no gene assigned.
- palmitolate [boundary] -> palmitolate [extracellular]. Exchange of Hexadecenoate (N-C16:1) (reversible), no gene assigned.
- cerotic acid [extracellular] -> cerotic acid [boundary]. Exchange of Hexacosanoate (N-C26:0), no gene assigned.
- cerotic acid [boundary] -> cerotic acid [extracellular]. Exchange of Hexacosanoate (N-C26:0)  (reversible), no gene assigned.
- margaric acid [extracellular] -> margaric acid [boundary]. Exchange of Heptadecanoate, no gene assigned.
- margaric acid [boundary] -> margaric acid [extracellular]. Exchange of Heptadecanoate  (reversible), no gene assigned.
- lignocerate [extracellular] -> lignocerate [boundary]. Exchange of Lignoceric Acid, no gene assigned.
- lignocerate [boundary] -> lignocerate [extracellular]. Exchange of Lignoceric Acid  (reversible), no gene assigned.
- (6Z,9Z)-octadecadienoic acid [extracellular] -> (6Z,9Z)-octadecadienoic acid [boundary]. Exchange of Linoelaidic Acid, no gene assigned.
- (6Z,9Z)-octadecadienoic acid [boundary] -> (6Z,9Z)-octadecadienoic acid [extracellular]. Exchange of Linoelaidic Acid  (reversible), no gene assigned.
- gamma-linolenate [extracellular] -> gamma-linolenate [boundary]. Exchange of Gamma-Linolenic Acid, no gene assigned.
- gamma-linolenate [boundary] -> gamma-linolenate [extracellular]. Exchange of Gamma-Linolenic Acid  (reversible), no gene assigned.
- 2-lysolecithin pool [extracellular] -> 2-lysolecithin pool [boundary]. Exchange of Lysophosphatidylcholine, no gene assigned.
- 2-lysolecithin pool [boundary] -> 2-lysolecithin pool [extracellular]. Exchange of Lysophosphatidylcholine (reversible), no gene assigned.
- nervonic acid [extracellular] -> nervonic acid [boundary]. Exchange of Nervonic Acid, no gene assigned.
- nervonic acid [boundary] -> nervonic acid [extracellular]. Exchange of Nervonic Acid  (reversible), no gene assigned.
- stearate [extracellular] -> stearate [boundary]. Exchange of Octadecanoate (N-C18:0), no gene assigned.
- stearate [boundary] -> stearate [extracellular]. Exchange of Octadecanoate (N-C18:0) (reversible), no gene assigned.
- oleate [extracellular] -> oleate [boundary]. Exchange of Octadecenoate (N-C18:1), no gene assigned.
- oleate [boundary] -> oleate [extracellular]. Exchange of Octadecenoate (N-C18:1)  (reversible), no gene assigned.
- PG-CL pool [extracellular] -> PG-CL pool [boundary]. Exchange of Phosphatidylglycerol (Homo Sapiens), no gene assigned.
- PG-CL pool [boundary] -> PG-CL pool [extracellular]. Exchange of Phosphatidylglycerol (Homo Sapiens)  (reversible), no gene assigned.
- PS-LD pool [extracellular] -> PS-LD pool [boundary]. Exchange of Phosphatidylserine (Homo Sapiens), no gene assigned.
- PS-LD pool [boundary] -> PS-LD pool [extracellular]. Exchange of Phosphatidylserine (Homo Sapiens)  (reversible), no gene assigned.
- pentadecylic acid [extracellular] -> pentadecylic acid [boundary]. Exchange of Pentadecanoate, no gene assigned.
- pentadecylic acid [boundary] -> pentadecylic acid [extracellular]. Exchange of Pentadecanoate  (reversible), no gene assigned.
- R Total [extracellular] -> R Total [boundary]. Exchange of R Total, no gene assigned.
- R Total [boundary] -> R Total [extracellular]. Exchange of R Total  (reversible), no gene assigned.
- R Total 2 Position [extracellular] -> R Total 2 Position [boundary]. Exchange of R Total 2 Position, no gene assigned.
- R Total 2 Position [boundary] -> R Total 2 Position [extracellular]. Exchange of R Total 2 Position  (reversible), no gene assigned.
- R Total 3 Position [extracellular] -> R Total 3 Position [boundary]. Exchange of R Total 3 Position, no gene assigned.
- R Total 3 Position [boundary] -> R Total 3 Position [extracellular]. Exchange of R Total 3 Position  (reversible), no gene assigned.
- stearidonic acid [extracellular] -> stearidonic acid [boundary]. Exchange of Stearidonic Acid, no gene assigned.
- stearidonic acid [boundary] -> stearidonic acid [extracellular]. Exchange of Stearidonic Acid  (reversible), no gene assigned.
- TAG-VLDL pool [extracellular] -> TAG-VLDL pool [boundary]. Exchange of Triacylglycerol (Homo Sapiens), no gene assigned.
- TAG-VLDL pool [boundary] -> TAG-VLDL pool [extracellular]. Exchange of Triacylglycerol (Homo Sapiens)  (reversible), no gene assigned.
- (6Z,9Z,12Z,15Z,18Z,21Z)-THA [extracellular] -> (6Z,9Z,12Z,15Z,18Z,21Z)-THA [boundary]. Exchange of Tetracosahexaenoic Acid, N-3, no gene assigned.
- (6Z,9Z,12Z,15Z,18Z,21Z)-THA [boundary] -> (6Z,9Z,12Z,15Z,18Z,21Z)-THA [extracellular]. Exchange of Tetracosahexaenoic Acid, N-3  (reversible), no gene assigned.
- (9Z,12Z,15Z,18Z,21Z)-TPA [extracellular] -> (9Z,12Z,15Z,18Z,21Z)-TPA [boundary]. Exchange of Tetracosapentaenoic Acid, N-3, no gene assigned.
- (9Z,12Z,15Z,18Z,21Z)-TPA [boundary] -> (9Z,12Z,15Z,18Z,21Z)-TPA [extracellular]. Exchange of Tetracosapentaenoic Acid, N-3  (reversible), no gene assigned.
- (6Z,9Z,12Z,15Z,18Z)-TPA [extracellular] -> (6Z,9Z,12Z,15Z,18Z)-TPA [boundary]. Exchange of Tetracosapentaenoic Acid, N-6, no gene assigned.
- (6Z,9Z,12Z,15Z,18Z)-TPA [boundary] -> (6Z,9Z,12Z,15Z,18Z)-TPA [extracellular]. Exchange of Tetracosapentaenoic Acid, N-6  (reversible), no gene assigned.
- (9Z,12Z,15Z,18Z)-TTA [extracellular] -> (9Z,12Z,15Z,18Z)-TTA [boundary]. Exchange of Tetracosatetraenoic Acid N-6, no gene assigned.
- (9Z,12Z,15Z,18Z)-TTA [boundary] -> (9Z,12Z,15Z,18Z)-TTA [extracellular]. Exchange of Tetracosatetraenoic Acid N-6  (reversible), no gene assigned.
- myristic acid [extracellular] -> myristic acid [boundary]. Exchange of Tetradecanoate (N-C14:0), no gene assigned.
- myristic acid [boundary] -> myristic acid [extracellular]. Exchange of Tetradecanoate (N-C14:0) (reversible), no gene assigned.
- cis-vaccenic acid [extracellular] -> cis-vaccenic acid [boundary]. Exchange of Vaccenic Acid, no gene assigned.
- cis-vaccenic acid [boundary] -> cis-vaccenic acid [extracellular]. Exchange of Vaccenic Acid  (reversible), no gene assigned.
- cholest-5-ene-3beta,7alpha,24(S)-triol [extracellular] -> cholest-5-ene-3beta,7alpha,24(S)-triol [boundary]. Exchange of 7-Alpha, 24(S)-Dihydroxycholesterol, no gene assigned.
- cholest-5-ene-3beta,7alpha,24(S)-triol [boundary] -> cholest-5-ene-3beta,7alpha,24(S)-triol [extracellular]. Exchange of 7-Alpha, 24(S)-Dihydroxycholesterol  (reversible), no gene assigned.
- CTP [extracellular] -> CTP [boundary]. Exchange of CTP, no gene assigned.
- CTP [boundary] -> CTP [extracellular]. Exchange of CTP (reversible), no gene assigned.
- dGMP [extracellular] -> dGMP [boundary]. Exchange of dGMP, no gene assigned.
- dGMP [boundary] -> dGMP [extracellular]. Exchange of dGMP (reversible), no gene assigned.
- glycerone [extracellular] -> glycerone [boundary]. Exchange of Glycerone, no gene assigned.
- glycerone [boundary] -> glycerone [extracellular]. Exchange of Glycerone (reversible), no gene assigned.
- DHAP [extracellular] -> DHAP [boundary]. Exchange of Glycerone Phosphate, no gene assigned.
- DHAP [boundary] -> DHAP [extracellular]. Exchange of Glycerone Phosphate (reversible), no gene assigned.
- dTMP [extracellular] -> dTMP [boundary]. Exchange of dTMP, no gene assigned.
- dTMP [boundary] -> dTMP [extracellular]. Exchange of dTMP (reversible), no gene assigned.
- glucose-1-phosphate [extracellular] -> glucose-1-phosphate [boundary]. Exchange of Alpha-D-Glucose 1-Phosphate, no gene assigned.
- glucose-1-phosphate [boundary] -> glucose-1-phosphate [extracellular]. Exchange of Alpha-D-Glucose 1-Phosphate (reversible), no gene assigned.
- gamma-glutamyl-beta-cyanoalanine [extracellular] -> gamma-glutamyl-beta-cyanoalanine [boundary]. Exchange of Gamma-Glutamyl-Beta-Cyanoalanine, no gene assigned.
- gamma-glutamyl-beta-cyanoalanine [boundary] -> gamma-glutamyl-beta-cyanoalanine [extracellular]. Exchange of Gamma-Glutamyl-Beta-Cyanoalanine (reversible), no gene assigned.
- uroporphyrinogen I [extracellular] -> uroporphyrinogen I [boundary]. Exchange of Uroporphyrinogeni, no gene assigned.
- uroporphyrinogen I [boundary] -> uroporphyrinogen I [extracellular]. Exchange of Uroporphyrinogeni (reversible), no gene assigned.
- coproporphyrinogen I [extracellular] -> coproporphyrinogen I [boundary]. Exchange of Coproporphyrinogeni, no gene assigned.
- coproporphyrinogen I [boundary] -> coproporphyrinogen I [extracellular]. Exchange of Coproporphyrinogeni (reversible), no gene assigned.
- gamma-glutamyl-3-aminopropiononitrile [extracellular] -> gamma-glutamyl-3-aminopropiononitrile [boundary]. Exchange of Gamma-Glutamyl-3-Aminopropiononitrile, no gene assigned.
- gamma-glutamyl-3-aminopropiononitrile [boundary] -> gamma-glutamyl-3-aminopropiononitrile [extracellular]. Exchange of Gamma-Glutamyl-3-Aminopropiononitrile (reversible), no gene assigned.
- GM2 [extracellular] -> GM2 [boundary]. Exchange of Gm2-Pool, no gene assigned.
- GM2 [boundary] -> GM2 [extracellular]. Exchange of Gm2-Pool (reversible), no gene assigned.
- GM1 [extracellular] -> GM1 [boundary]. Exchange of Gm1-Pool, no gene assigned.
- GM1 [boundary] -> GM1 [extracellular]. Exchange of Gm1-Pool (reversible), no gene assigned.
- PRPP [extracellular] -> PRPP [boundary]. Exchange of 5-O-Phosphonato-Alpha-D-Ribofuranosyl Diphosphate, no gene assigned.
- PRPP [boundary] -> PRPP [extracellular]. Exchange of 5-O-Phosphonato-Alpha-D-Ribofuranosyl Diphosphate (reversible), no gene assigned.
- UDP-glucose [extracellular] -> UDP-glucose [boundary]. Exchange of [ (2R, 3S, 4R, 5R)-5- (2, 4-Dioxo-1, 2, 3, 4-Tetrahydropyrimidin-1-Yl)-3, 4-Dihydroxyoxolan-2-Yl]Methyl {[ (3R, 4S, 5S, 6R)-3, 4, 5-Trihydroxy-6- (Hydroxymethyl)Oxan-2-Yl Phosphonato]Oxy}Phosphonate, no gene assigned.
- UDP-glucose [boundary] -> UDP-glucose [extracellular]. Exchange of [ (2R, 3S, 4R, 5R)-5- (2, 4-Dioxo-1, 2, 3, 4-Tetrahydropyrimidin-1-Yl)-3, 4-Dihydroxyoxolan-2-Yl]Methyl {[ (3R, 4S, 5S, 6R)-3, 4, 5-Trihydroxy-6- (Hydroxymethyl)Oxan-2-Yl Phosphonato]Oxy}Phosphonate (reversible), no gene assigned.
- CDP [extracellular] -> CDP [boundary]. Exchange of CDP, no gene assigned.
- CDP [boundary] -> CDP [extracellular]. Exchange of CDP  (reversible), no gene assigned.
- dTDP [extracellular] -> dTDP [boundary]. Exchange of ({[ (2R, 3S, 5R)-3-Hydroxy-5- (5-Methyl-2, 4-Dioxo-1, 2, 3, 4-Tetrahydropyrimidin-1-Yl)Oxolan-2-Yl]Methyl Phosphonato}Oxy)Phosphonate, no gene assigned.
- dTDP [boundary] -> dTDP [extracellular]. Exchange of ({[ (2R, 3S, 5R)-3-Hydroxy-5- (5-Methyl-2, 4-Dioxo-1, 2, 3, 4-Tetrahydropyrimidin-1-Yl)Oxolan-2-Yl]Methyl Phosphonato}Oxy)Phosphonate  (reversible), no gene assigned.
- L-3-cyanoalanine [extracellular] -> L-3-cyanoalanine [boundary]. Exchange of L-3-Cyanoalanine, no gene assigned.
- L-3-cyanoalanine [boundary] -> L-3-cyanoalanine [extracellular]. Exchange of L-3-Cyanoalanine  (reversible), no gene assigned.
- antichymotrypsin [extracellular] -> antichymotrypsin [boundary]. Exchange of Antichymotrypsin, no gene assigned.
- antichymotrypsin [boundary] -> antichymotrypsin [extracellular]. Exchange of Antichymotrypsin  (reversible), no gene assigned.
- antitrypsin [extracellular] -> antitrypsin [boundary]. Exchange of Antitrypsin, no gene assigned.
- antitrypsin [boundary] -> antitrypsin [extracellular]. Exchange of Antitrypsin  (reversible), no gene assigned.
- apoA1 [extracellular] -> apoA1 [boundary]. Exchange of Apoa1, no gene assigned.
- apoA1 [boundary] -> apoA1 [extracellular]. Exchange of Apoa1  (reversible), no gene assigned.
- haptoglobin [extracellular] -> haptoglobin [boundary]. Exchange of Haptoglobin, no gene assigned.
- haptoglobin [boundary] -> haptoglobin [extracellular]. Exchange of Haptoglobin  (reversible), no gene assigned.
- chitobiose [extracellular] -> chitobiose [boundary]. Exchange of Chitobiose, no gene assigned.
- chitobiose [boundary] -> chitobiose [extracellular]. Exchange of Chitobiose  (reversible), no gene assigned.
- glutathionyl-leukotriene C4 [extracellular] -> glutathionyl-leukotriene C4 [boundary]. Exchange of Glutathionyl-Leuc4, no gene assigned.
- glutathionyl-leukotriene C4 [boundary] -> glutathionyl-leukotriene C4 [extracellular]. Exchange of Glutathionyl-Leuc4  (reversible), no gene assigned.
- S-glutathionyl-2-4-dinitrobenzene [extracellular] -> S-glutathionyl-2-4-dinitrobenzene [boundary]. Exchange of S-Glutathionyl-2-4-Dinitrobenzene, no gene assigned.
- S-glutathionyl-2-4-dinitrobenzene [boundary] -> S-glutathionyl-2-4-dinitrobenzene [extracellular]. Exchange of S-Glutathionyl-2-4-Dinitrobenzene  (reversible), no gene assigned.
- S-glutathionyl-ethacrynic acid [extracellular] -> S-glutathionyl-ethacrynic acid [boundary]. Exchange of S-Glutathionyl-Ethacrynic-Acid, no gene assigned.
- S-glutathionyl-ethacrynic acid [boundary] -> S-glutathionyl-ethacrynic acid [extracellular]. Exchange of S-Glutathionyl-Ethacrynic-Acid  (reversible), no gene assigned.
- reverse triiodthyronine [extracellular] -> reverse triiodthyronine [boundary]. Exchange of Reverse-Triiodthyronine, no gene assigned.
- reverse triiodthyronine [boundary] -> reverse triiodthyronine [extracellular]. Exchange of Reverse-Triiodthyronine  (reversible), no gene assigned.
- malonyl-CoA [extracellular] -> malonyl-CoA [boundary]. Exchange of Malonyl Coenzyme A, no gene assigned.
- malonyl-CoA [boundary] -> malonyl-CoA [extracellular]. Exchange of Malonyl Coenzyme A  (reversible), no gene assigned.
- eicosanoyl-CoA [extracellular] -> eicosanoyl-CoA [boundary]. Exchange of Arachidyl Coenzyme A, no gene assigned.
- eicosanoyl-CoA [boundary] -> eicosanoyl-CoA [extracellular]. Exchange of Arachidyl Coenzyme A  (reversible), no gene assigned.
- 3-oxodocosanoyl-CoA [extracellular] -> 3-oxodocosanoyl-CoA [boundary]. Exchange of 3-Oxodocosanoyl Coenzyme A, no gene assigned.